benzoate biosynthesis II (CoA-independent, non-beta-oxidative) in an organism or community that the file does not name
Subsystem of Andres (Talon-Jost/SynCom), a genome-scale metabolic model of an organism or community that the file does not name. It holds 7 reactions and 28 genes.

1. L-phenylalanine ammonia-lyase (trans-cinnamate-forming), EC 4.3.1.23, 4.3.1.25
   L-Phenylalanine => NH3 + (E)-Cinnamate  (cytosol)
   Genes: gnl_DSMZ_unitig_0_quiver_consensus_2948280_2949755 or gnl_DSMZ_unitig_0_quiver_consensus_482733_484262 or gnl_DSMZ_unitig_0_quiver_consensus_556848_555454

2. 4-hydroxybenzaldehyde:NAD+ oxidoreductase, EC 1.2.1.28
   H2O + NAD + p-Hydroxybenzaldehyde <=> 2 H+ + NADH + 4-Hydroxybenzoate  (cytosol)
   Genes: gnl_DSMZ_unitig_0_quiver_consensus_1266793_1265372 or gnl_DSMZ_unitig_0_quiver_consensus_1271596_1270181 or gnl_DSMZ_unitig_0_quiver_consensus_2336076_2337554 or gnl_DSMZ_unitig_0_quiver_consensus_240730_242166 or gnl_DSMZ_unitig_0_quiver_consensus_2675802_2677316 or gnl_DSMZ_unitig_0_quiver_consensus_3129301_3130752 or gnl_DSMZ_unitig_0_quiver_consensus_3474543_3475964 or gnl_DSMZ_unitig_0_quiver_consensus_3929091_3930542 or gnl_DSMZ_unitig_0_quiver_consensus_398718_397255 or gnl_DSMZ_unitig_0_quiver_consensus_4062040_4060589 or gnl_DSMZ_unitig_0_quiver_consensus_4098368_4096917 or gnl_DSMZ_unitig_0_quiver_consensus_4192422_4190947 or gnl_DSMZ_unitig_0_quiver_consensus_5575875_5574460 or gnl_DSMZ_unitig_0_quiver_consensus_5932829_5931387 or gnl_DSMZ_unitig_0_quiver_consensus_6231957_6233459 or gnl_DSMZ_unitig_0_quiver_consensus_6529508_6530965 or gnl_DSMZ_unitig_0_quiver_consensus_6859512_6858040

3. Benzaldehyde:NAD+ oxidoreductase, EC 1.2.1.28
   H2O + NAD + Benzaldehyde <=> 2 H+ + NADH + Benzoate  (cytosol)
   Genes: gnl_DSMZ_unitig_0_quiver_consensus_1266850_1265372 or gnl_DSMZ_unitig_0_quiver_consensus_1271596_1270181 or gnl_DSMZ_unitig_0_quiver_consensus_2336076_2337554 or gnl_DSMZ_unitig_0_quiver_consensus_240730_242166 or gnl_DSMZ_unitig_0_quiver_consensus_2675802_2677316 or gnl_DSMZ_unitig_0_quiver_consensus_3129301_3130752 or gnl_DSMZ_unitig_0_quiver_consensus_3474537_3475964 or gnl_DSMZ_unitig_0_quiver_consensus_3929091_3930542 or gnl_DSMZ_unitig_0_quiver_consensus_398703_397282 or gnl_DSMZ_unitig_0_quiver_consensus_4062040_4060589 or gnl_DSMZ_unitig_0_quiver_consensus_4098368_4096917 or gnl_DSMZ_unitig_0_quiver_consensus_4192410_4190962 or gnl_DSMZ_unitig_0_quiver_consensus_4339104_4340543 or gnl_DSMZ_unitig_0_quiver_consensus_5575893_5574448 or gnl_DSMZ_unitig_0_quiver_consensus_5932829_5931387 or gnl_DSMZ_unitig_0_quiver_consensus_6231957_6233459 or gnl_DSMZ_unitig_0_quiver_consensus_6529499_6530944 or gnl_DSMZ_unitig_0_quiver_consensus_6859512_6858040

4. p-Methylbenzaldehyde:NADP+ oxidoreductase, EC 1.2.1.28
   H2O + NADP + p-Tolualdehyde <=> 2 H+ + NADPH + Toluate  (cytosol)
   Genes: gnl_DSMZ_unitig_0_quiver_consensus_1266793_1265372 or gnl_DSMZ_unitig_0_quiver_consensus_1271596_1270181 or gnl_DSMZ_unitig_0_quiver_consensus_2336076_2337554 or gnl_DSMZ_unitig_0_quiver_consensus_240730_242166 or gnl_DSMZ_unitig_0_quiver_consensus_2675802_2677316 or gnl_DSMZ_unitig_0_quiver_consensus_3129301_3130752 or gnl_DSMZ_unitig_0_quiver_consensus_3474543_3475964 or gnl_DSMZ_unitig_0_quiver_consensus_3929091_3930542 or gnl_DSMZ_unitig_0_quiver_consensus_398718_397255 or gnl_DSMZ_unitig_0_quiver_consensus_4062040_4060589 or gnl_DSMZ_unitig_0_quiver_consensus_4098368_4096917 or gnl_DSMZ_unitig_0_quiver_consensus_4192422_4190947 or gnl_DSMZ_unitig_0_quiver_consensus_5575875_5574460 or gnl_DSMZ_unitig_0_quiver_consensus_5932829_5931387 or gnl_DSMZ_unitig_0_quiver_consensus_6231957_6233459 or gnl_DSMZ_unitig_0_quiver_consensus_6529508_6530965 or gnl_DSMZ_unitig_0_quiver_consensus_6630116_6631471 or gnl_DSMZ_unitig_0_quiver_consensus_6859512_6858040

5. rxn03934, EC 1.2.1.28
   H2O + NADP + o-Tolualdehyde <=> 2 H+ + NADPH + o-Toluate  (cytosol)
   Genes: gnl_DSMZ_unitig_0_quiver_consensus_1266793_1265372 or gnl_DSMZ_unitig_0_quiver_consensus_1271596_1270181 or gnl_DSMZ_unitig_0_quiver_consensus_2336076_2337554 or gnl_DSMZ_unitig_0_quiver_consensus_240730_242166 or gnl_DSMZ_unitig_0_quiver_consensus_2675802_2677316 or gnl_DSMZ_unitig_0_quiver_consensus_3129301_3130752 or gnl_DSMZ_unitig_0_quiver_consensus_3474543_3475964 or gnl_DSMZ_unitig_0_quiver_consensus_3929091_3930542 or gnl_DSMZ_unitig_0_quiver_consensus_398718_397255 or gnl_DSMZ_unitig_0_quiver_consensus_4062040_4060589 or gnl_DSMZ_unitig_0_quiver_consensus_4098368_4096917 or gnl_DSMZ_unitig_0_quiver_consensus_4192422_4190947 or gnl_DSMZ_unitig_0_quiver_consensus_5575875_5574460 or gnl_DSMZ_unitig_0_quiver_consensus_5932829_5931387 or gnl_DSMZ_unitig_0_quiver_consensus_6231957_6233459 or gnl_DSMZ_unitig_0_quiver_consensus_6529508_6530965 or gnl_DSMZ_unitig_0_quiver_consensus_6630116_6631471 or gnl_DSMZ_unitig_0_quiver_consensus_6859512_6858040

6. rxn03935, EC 1.2.1.28
   H2O + NADP + m-Tolualdehyde <=> 2 H+ + NADPH + m-toluate  (cytosol)
   Genes: gnl_DSMZ_unitig_0_quiver_consensus_1266793_1265372 or gnl_DSMZ_unitig_0_quiver_consensus_1271596_1270181 or gnl_DSMZ_unitig_0_quiver_consensus_2336076_2337554 or gnl_DSMZ_unitig_0_quiver_consensus_240730_242166 or gnl_DSMZ_unitig_0_quiver_consensus_2675802_2677316 or gnl_DSMZ_unitig_0_quiver_consensus_3129301_3130752 or gnl_DSMZ_unitig_0_quiver_consensus_3474543_3475964 or gnl_DSMZ_unitig_0_quiver_consensus_3929091_3930542 or gnl_DSMZ_unitig_0_quiver_consensus_398718_397255 or gnl_DSMZ_unitig_0_quiver_consensus_4062040_4060589 or gnl_DSMZ_unitig_0_quiver_consensus_4098368_4096917 or gnl_DSMZ_unitig_0_quiver_consensus_4192422_4190947 or gnl_DSMZ_unitig_0_quiver_consensus_5575875_5574460 or gnl_DSMZ_unitig_0_quiver_consensus_5932829_5931387 or gnl_DSMZ_unitig_0_quiver_consensus_6231957_6233459 or gnl_DSMZ_unitig_0_quiver_consensus_6529508_6530965 or gnl_DSMZ_unitig_0_quiver_consensus_6630116_6631471 or gnl_DSMZ_unitig_0_quiver_consensus_6859512_6858040

7. 3-hydroxybenzaldehyde:NAD+ oxidoreductase, EC 1.2.1.28
   H2O + NAD + 3-Hydroxybenzaldehyde <=> 2 H+ + NADH + 3-Hydroxybenzoate  (cytosol)
   Genes: gnl_DSMZ_unitig_0_quiver_consensus_1266793_1265372 or gnl_DSMZ_unitig_0_quiver_consensus_1271596_1270181 or gnl_DSMZ_unitig_0_quiver_consensus_2336076_2337554 or gnl_DSMZ_unitig_0_quiver_consensus_240730_242166 or gnl_DSMZ_unitig_0_quiver_consensus_2675802_2677316 or gnl_DSMZ_unitig_0_quiver_consensus_3129301_3130752 or gnl_DSMZ_unitig_0_quiver_consensus_3474543_3475964 or gnl_DSMZ_unitig_0_quiver_consensus_3929091_3930542 or gnl_DSMZ_unitig_0_quiver_consensus_398718_397255 or gnl_DSMZ_unitig_0_quiver_consensus_4062040_4060589 or gnl_DSMZ_unitig_0_quiver_consensus_4098368_4096917 or gnl_DSMZ_unitig_0_quiver_consensus_4192422_4190947 or gnl_DSMZ_unitig_0_quiver_consensus_5575875_5574460 or gnl_DSMZ_unitig_0_quiver_consensus_5932829_5931387 or gnl_DSMZ_unitig_0_quiver_consensus_6231957_6233459 or gnl_DSMZ_unitig_0_quiver_consensus_6529508_6530965 or gnl_DSMZ_unitig_0_quiver_consensus_6859512_6858040

Genes: gnl_DSMZ_unitig_0_quiver_consensus_2948280_2949755, gnl_DSMZ_unitig_0_quiver_consensus_482733_484262, gnl_DSMZ_unitig_0_quiver_consensus_556848_555454, gnl_DSMZ_unitig_0_quiver_consensus_1266793_1265372, gnl_DSMZ_unitig_0_quiver_consensus_1271596_1270181, gnl_DSMZ_unitig_0_quiver_consensus_2336076_2337554, gnl_DSMZ_unitig_0_quiver_consensus_240730_242166, gnl_DSMZ_unitig_0_quiver_consensus_2675802_2677316, gnl_DSMZ_unitig_0_quiver_consensus_3129301_3130752, gnl_DSMZ_unitig_0_quiver_consensus_3474543_3475964, gnl_DSMZ_unitig_0_quiver_consensus_3929091_3930542, gnl_DSMZ_unitig_0_quiver_consensus_398718_397255, gnl_DSMZ_unitig_0_quiver_consensus_4062040_4060589, gnl_DSMZ_unitig_0_quiver_consensus_4098368_4096917, gnl_DSMZ_unitig_0_quiver_consensus_4192422_4190947, gnl_DSMZ_unitig_0_quiver_consensus_5575875_5574460, gnl_DSMZ_unitig_0_quiver_consensus_5932829_5931387, gnl_DSMZ_unitig_0_quiver_consensus_6231957_6233459, gnl_DSMZ_unitig_0_quiver_consensus_6529508_6530965, gnl_DSMZ_unitig_0_quiver_consensus_6859512_6858040, gnl_DSMZ_unitig_0_quiver_consensus_1266850_1265372, gnl_DSMZ_unitig_0_quiver_consensus_3474537_3475964, gnl_DSMZ_unitig_0_quiver_consensus_398703_397282, gnl_DSMZ_unitig_0_quiver_consensus_4192410_4190962, gnl_DSMZ_unitig_0_quiver_consensus_4339104_4340543, gnl_DSMZ_unitig_0_quiver_consensus_5575893_5574448, gnl_DSMZ_unitig_0_quiver_consensus_6529499_6530944, gnl_DSMZ_unitig_0_quiver_consensus_6630116_6631471